Model Exported from COBRA Toolbox (emilpaulitz/PCM): Water-water cycle (part 173 of 206)
Organism: an organism or community that the file does not name
4779 reactions and 70 genes.

3990. photosystem II (PSII_h_EXP_453), EC 1.10.3.9
   2 H2O, water [chloroplast] + 4 H+, proton [chloroplast] + 4 Photon [chloroplast] + 2 Plastoquinone-9 [chloroplast] + 0.00847227 prot_G00024 [chloroplast] + 0.00585607 prot_G00137 [chloroplast] + 0.00852701 prot_G00232 [chloroplast] + 0.0043989 prot_G00284 [chloroplast] + 0.00411388 prot_G00503 [chloroplast] + 0.00354605 prot_G00579 [chloroplast] + 0.00334461 prot_G00816 [chloroplast] + 0.00721216 prot_G01079 [chloroplast] + 0.0106338 prot_G01365 [chloroplast] + 0.0118793 prot_G01589 [chloroplast] + 0.0170967 prot_G01601 [chloroplast] + 0.0266649 prot_G01698 [chloroplast] + 0.0033811 prot_G01722 [chloroplast] + 0.0144323 prot_P56761 [chloroplast] + 0.00342562 prot_P56779 [chloroplast] + 0.00150243 prot_P56781 [chloroplast] + 0.0025454 prot_P56782 [chloroplast] + 0.00239724 prot_P56790 [chloroplast] + 0.00163125 prot_P60129 [chloroplast] + 0.00139477 prot_P61839 [chloroplast] + 0.00161446 prot_P62095 [chloroplast] + 0.00152104 prot_P62100 [chloroplast] + 0.00138054 prot_P62109 [chloroplast] + 0.00172321 prot_P62113 [chloroplast] -> O2, oxygen [chloroplast] + 4 H+, proton [thylakoidLumen] + 2 Plastoquinol-9 [chloroplast]
   Genes: ATTanz_1_CG10300 and ATTanz_1_CG10540 and ATTanz_1_CG11030 and ATTanz_1_CG11460 and ATTanz_1_1G15490 and ATTanz_1_1G42390 and ATTanz_1_1G59910 and ATTanz_1_1G70640 and ATTanz_1_2G14190 and ATTanz_1_2G29960 and ATTanz_1_3G30260 and ATTanz_1_4G28350 and ATTanz_1_5G66040 and AtCg00070 and AtCg00080 and AtCg00220 and AtCg00270 and AtCg00300 and AtCg00550 and AtCg00560 and AtCg00570 and AtCg00580 and AtCg00690 and AtCg00700

3991. photosystem II (PSII_h_EXP_4530), EC 1.10.3.9
   2 H2O, water [chloroplast] + 4 H+, proton [chloroplast] + 4 Photon [chloroplast] + 2 Plastoquinone-9 [chloroplast] + 0.00847227 prot_G00024 [chloroplast] + 0.00585607 prot_G00137 [chloroplast] + 0.00852701 prot_G00232 [chloroplast] + 0.0043989 prot_G00284 [chloroplast] + 0.00411388 prot_G00503 [chloroplast] + 0.00354605 prot_G00579 [chloroplast] + 0.0105973 prot_G00800 [chloroplast] + 0.00334461 prot_G00816 [chloroplast] + 0.00747528 prot_G01199 [chloroplast] + 0.0118793 prot_G01575 [chloroplast] + 0.0170967 prot_G01601 [chloroplast] + 0.0033811 prot_G01636 [chloroplast] + 0.0266649 prot_G01696 [chloroplast] + 0.0144323 prot_P56761 [chloroplast] + 0.00342562 prot_P56779 [chloroplast] + 0.00150243 prot_P56781 [chloroplast] + 0.0025454 prot_P56782 [chloroplast] + 0.00239724 prot_P56790 [chloroplast] + 0.00163125 prot_P60129 [chloroplast] + 0.00139477 prot_P61839 [chloroplast] + 0.00161446 prot_P62095 [chloroplast] + 0.00152104 prot_P62100 [chloroplast] + 0.00138054 prot_P62109 [chloroplast] + 0.00172321 prot_P62113 [chloroplast] -> O2, oxygen [chloroplast] + 4 H+, proton [thylakoidLumen] + 2 Plastoquinol-9 [chloroplast]
   Genes: ATTanz_1_CG10110 and ATTanz_1_CG10590 and ATTanz_1_CG11030 and ATTanz_1_CG11040 and ATTanz_1_1G15490 and ATTanz_1_1G42390 and ATTanz_1_1G59910 and ATTanz_1_1G70640 and ATTanz_1_2G14190 and ATTanz_1_2G29960 and ATTanz_1_3G30260 and ATTanz_1_3G46540 and ATTanz_1_4G14150 and AtCg00070 and AtCg00080 and AtCg00220 and AtCg00270 and AtCg00300 and AtCg00550 and AtCg00560 and AtCg00570 and AtCg00580 and AtCg00690 and AtCg00700

3992. photosystem II (PSII_h_EXP_4531), EC 1.10.3.9
   2 H2O, water [chloroplast] + 4 H+, proton [chloroplast] + 4 Photon [chloroplast] + 2 Plastoquinone-9 [chloroplast] + 0.00847227 prot_G00024 [chloroplast] + 0.00585607 prot_G00137 [chloroplast] + 0.00852701 prot_G00232 [chloroplast] + 0.0043989 prot_G00284 [chloroplast] + 0.00411388 prot_G00503 [chloroplast] + 0.00354605 prot_G00579 [chloroplast] + 0.0105973 prot_G00800 [chloroplast] + 0.00334461 prot_G00816 [chloroplast] + 0.00747528 prot_G01199 [chloroplast] + 0.0033811 prot_G01636 [chloroplast] + 0.0266649 prot_G01698 [chloroplast] + 0.0170967 prot_G01717 [chloroplast] + 0.0118793 prot_G01726 [chloroplast] + 0.0144323 prot_P56761 [chloroplast] + 0.00342562 prot_P56779 [chloroplast] + 0.00150243 prot_P56781 [chloroplast] + 0.0025454 prot_P56782 [chloroplast] + 0.00239724 prot_P56790 [chloroplast] + 0.00163125 prot_P60129 [chloroplast] + 0.00139477 prot_P61839 [chloroplast] + 0.00161446 prot_P62095 [chloroplast] + 0.00152104 prot_P62100 [chloroplast] + 0.00138054 prot_P62109 [chloroplast] + 0.00172321 prot_P62113 [chloroplast] -> O2, oxygen [chloroplast] + 4 H+, proton [thylakoidLumen] + 2 Plastoquinol-9 [chloroplast]
   Genes: ATTanz_1_CG10040 and ATTanz_1_CG10540 and ATTanz_1_CG11040 and ATTanz_1_CG11150 and ATTanz_1_1G15490 and ATTanz_1_1G42390 and ATTanz_1_1G59910 and ATTanz_1_1G70640 and ATTanz_1_2G14190 and ATTanz_1_2G29960 and ATTanz_1_3G30260 and ATTanz_1_3G46540 and ATTanz_1_4G14150 and AtCg00070 and AtCg00080 and AtCg00220 and AtCg00270 and AtCg00300 and AtCg00550 and AtCg00560 and AtCg00570 and AtCg00580 and AtCg00690 and AtCg00700

3993. photosystem II (PSII_h_EXP_4532), EC 1.10.3.9
   2 H2O, water [chloroplast] + 4 H+, proton [chloroplast] + 4 Photon [chloroplast] + 2 Plastoquinone-9 [chloroplast] + 0.00847227 prot_G00024 [chloroplast] + 0.00585607 prot_G00137 [chloroplast] + 0.00852701 prot_G00232 [chloroplast] + 0.0043989 prot_G00284 [chloroplast] + 0.00411388 prot_G00503 [chloroplast] + 0.00354605 prot_G00579 [chloroplast] + 0.0105973 prot_G00800 [chloroplast] + 0.00334461 prot_G00816 [chloroplast] + 0.00747528 prot_G01199 [chloroplast] + 0.0170967 prot_G01601 [chloroplast] + 0.0266649 prot_G01698 [chloroplast] + 0.0118793 prot_G01726 [chloroplast] + 0.0033811 prot_G01740 [chloroplast] + 0.0144323 prot_P56761 [chloroplast] + 0.00342562 prot_P56779 [chloroplast] + 0.00150243 prot_P56781 [chloroplast] + 0.0025454 prot_P56782 [chloroplast] + 0.00239724 prot_P56790 [chloroplast] + 0.00163125 prot_P60129 [chloroplast] + 0.00139477 prot_P61839 [chloroplast] + 0.00161446 prot_P62095 [chloroplast] + 0.00152104 prot_P62100 [chloroplast] + 0.00138054 prot_P62109 [chloroplast] + 0.00172321 prot_P62113 [chloroplast] -> O2, oxygen [chloroplast] + 4 H+, proton [thylakoidLumen] + 2 Plastoquinol-9 [chloroplast]
   Genes: ATTanz_1_CG10040 and ATTanz_1_CG10540 and ATTanz_1_CG11030 and ATTanz_1_CG11160 and ATTanz_1_1G15490 and ATTanz_1_1G42390 and ATTanz_1_1G59910 and ATTanz_1_1G70640 and ATTanz_1_2G14190 and ATTanz_1_2G29960 and ATTanz_1_3G30260 and ATTanz_1_3G46540 and ATTanz_1_4G14150 and AtCg00070 and AtCg00080 and AtCg00220 and AtCg00270 and AtCg00300 and AtCg00550 and AtCg00560 and AtCg00570 and AtCg00580 and AtCg00690 and AtCg00700

3994. photosystem II (PSII_h_EXP_4533), EC 1.10.3.9
   2 H2O, water [chloroplast] + 4 H+, proton [chloroplast] + 4 Photon [chloroplast] + 2 Plastoquinone-9 [chloroplast] + 0.00847227 prot_G00024 [chloroplast] + 0.00585607 prot_G00137 [chloroplast] + 0.00852701 prot_G00232 [chloroplast] + 0.0043989 prot_G00284 [chloroplast] + 0.00411388 prot_G00503 [chloroplast] + 0.00354605 prot_G00579 [chloroplast] + 0.0105973 prot_G00800 [chloroplast] + 0.00334461 prot_G00816 [chloroplast] + 0.00747528 prot_G01199 [chloroplast] + 0.0033811 prot_G01568 [chloroplast] + 0.0170967 prot_G01673 [chloroplast] + 0.0266649 prot_G01698 [chloroplast] + 0.0118793 prot_G01726 [chloroplast] + 0.0144323 prot_P56761 [chloroplast] + 0.00342562 prot_P56779 [chloroplast] + 0.00150243 prot_P56781 [chloroplast] + 0.0025454 prot_P56782 [chloroplast] + 0.00239724 prot_P56790 [chloroplast] + 0.00163125 prot_P60129 [chloroplast] + 0.00139477 prot_P61839 [chloroplast] + 0.00161446 prot_P62095 [chloroplast] + 0.00152104 prot_P62100 [chloroplast] + 0.00138054 prot_P62109 [chloroplast] + 0.00172321 prot_P62113 [chloroplast] -> O2, oxygen [chloroplast] + 4 H+, proton [thylakoidLumen] + 2 Plastoquinol-9 [chloroplast]
   Genes: ATTanz_1_CG10040 and ATTanz_1_CG10540 and ATTanz_1_CG10940 and ATTanz_1_CG11250 and ATTanz_1_1G15490 and ATTanz_1_1G42390 and ATTanz_1_1G59910 and ATTanz_1_1G70640 and ATTanz_1_2G14190 and ATTanz_1_2G29960 and ATTanz_1_3G30260 and ATTanz_1_3G46540 and ATTanz_1_4G14150 and AtCg00070 and AtCg00080 and AtCg00220 and AtCg00270 and AtCg00300 and AtCg00550 and AtCg00560 and AtCg00570 and AtCg00580 and AtCg00690 and AtCg00700

3995. photosystem II (PSII_h_EXP_4534), EC 1.10.3.9
   2 H2O, water [chloroplast] + 4 H+, proton [chloroplast] + 4 Photon [chloroplast] + 2 Plastoquinone-9 [chloroplast] + 0.00847227 prot_G00024 [chloroplast] + 0.00585607 prot_G00137 [chloroplast] + 0.00852701 prot_G00232 [chloroplast] + 0.0043989 prot_G00284 [chloroplast] + 0.00411388 prot_G00503 [chloroplast] + 0.00354605 prot_G00579 [chloroplast] + 0.0105973 prot_G00800 [chloroplast] + 0.00334461 prot_G00816 [chloroplast] + 0.00747528 prot_G01199 [chloroplast] + 0.0170967 prot_G01639 [chloroplast] + 0.0033811 prot_G01664 [chloroplast] + 0.0266649 prot_G01698 [chloroplast] + 0.0118793 prot_G01726 [chloroplast] + 0.0144323 prot_P56761 [chloroplast] + 0.00342562 prot_P56779 [chloroplast] + 0.00150243 prot_P56781 [chloroplast] + 0.0025454 prot_P56782 [chloroplast] + 0.00239724 prot_P56790 [chloroplast] + 0.00163125 prot_P60129 [chloroplast] + 0.00139477 prot_P61839 [chloroplast] + 0.00161446 prot_P62095 [chloroplast] + 0.00152104 prot_P62100 [chloroplast] + 0.00138054 prot_P62109 [chloroplast] + 0.00172321 prot_P62113 [chloroplast] -> O2, oxygen [chloroplast] + 4 H+, proton [thylakoidLumen] + 2 Plastoquinol-9 [chloroplast]
   Genes: ATTanz_1_CG10040 and ATTanz_1_CG10540 and ATTanz_1_CG10930 and ATTanz_1_CG11260 and ATTanz_1_1G15490 and ATTanz_1_1G42390 and ATTanz_1_1G59910 and ATTanz_1_1G70640 and ATTanz_1_2G14190 and ATTanz_1_2G29960 and ATTanz_1_3G30260 and ATTanz_1_3G46540 and ATTanz_1_4G14150 and AtCg00070 and AtCg00080 and AtCg00220 and AtCg00270 and AtCg00300 and AtCg00550 and AtCg00560 and AtCg00570 and AtCg00580 and AtCg00690 and AtCg00700

3996. photosystem II (PSII_h_EXP_4535), EC 1.10.3.9
   2 H2O, water [chloroplast] + 4 H+, proton [chloroplast] + 4 Photon [chloroplast] + 2 Plastoquinone-9 [chloroplast] + 0.00847227 prot_G00024 [chloroplast] + 0.00585607 prot_G00137 [chloroplast] + 0.00852701 prot_G00232 [chloroplast] + 0.0043989 prot_G00284 [chloroplast] + 0.00411388 prot_G00503 [chloroplast] + 0.00354605 prot_G00579 [chloroplast] + 0.0105973 prot_G00800 [chloroplast] + 0.00334461 prot_G00816 [chloroplast] + 0.00747528 prot_G01199 [chloroplast] + 0.0162694 prot_G01576 [chloroplast] + 0.0266649 prot_G01698 [chloroplast] + 0.0033811 prot_G01722 [chloroplast] + 0.0118793 prot_G01726 [chloroplast] + 0.0144323 prot_P56761 [chloroplast] + 0.00342562 prot_P56779 [chloroplast] + 0.00150243 prot_P56781 [chloroplast] + 0.0025454 prot_P56782 [chloroplast] + 0.00239724 prot_P56790 [chloroplast] + 0.00163125 prot_P60129 [chloroplast] + 0.00139477 prot_P61839 [chloroplast] + 0.00161446 prot_P62095 [chloroplast] + 0.00152104 prot_P62100 [chloroplast] + 0.00138054 prot_P62109 [chloroplast] + 0.00172321 prot_P62113 [chloroplast] -> O2, oxygen [chloroplast] + 4 H+, proton [thylakoidLumen] + 2 Plastoquinol-9 [chloroplast]
   Genes: ATTanz_1_CG10040 and ATTanz_1_CG10540 and ATTanz_1_CG10730 and ATTanz_1_CG11460 and ATTanz_1_1G15490 and ATTanz_1_1G42390 and ATTanz_1_1G59910 and ATTanz_1_1G70640 and ATTanz_1_2G14190 and ATTanz_1_2G29960 and ATTanz_1_3G30260 and ATTanz_1_3G46540 and ATTanz_1_4G14150 and AtCg00070 and AtCg00080 and AtCg00220 and AtCg00270 and AtCg00300 and AtCg00550 and AtCg00560 and AtCg00570 and AtCg00580 and AtCg00690 and AtCg00700

3997. photosystem II (PSII_h_EXP_4536), EC 1.10.3.9
   2 H2O, water [chloroplast] + 4 H+, proton [chloroplast] + 4 Photon [chloroplast] + 2 Plastoquinone-9 [chloroplast] + 0.00847227 prot_G00024 [chloroplast] + 0.00585607 prot_G00137 [chloroplast] + 0.00852701 prot_G00232 [chloroplast] + 0.0043989 prot_G00284 [chloroplast] + 0.00411388 prot_G00503 [chloroplast] + 0.00354605 prot_G00579 [chloroplast] + 0.0105973 prot_G00800 [chloroplast] + 0.00334461 prot_G00816 [chloroplast] + 0.00747528 prot_G01199 [chloroplast] + 0.0162694 prot_G01576 [chloroplast] + 0.0033811 prot_G01684 [chloroplast] + 0.0118793 prot_G01726 [chloroplast] + 0.014829 prot_G01779 [chloroplast] + 0.0144323 prot_P56761 [chloroplast] + 0.00342562 prot_P56779 [chloroplast] + 0.00150243 prot_P56781 [chloroplast] + 0.0025454 prot_P56782 [chloroplast] + 0.00239724 prot_P56790 [chloroplast] + 0.00163125 prot_P60129 [chloroplast] + 0.00139477 prot_P61839 [chloroplast] + 0.00161446 prot_P62095 [chloroplast] + 0.00152104 prot_P62100 [chloroplast] + 0.00138054 prot_P62109 [chloroplast] + 0.00172321 prot_P62113 [chloroplast] -> O2, oxygen [chloroplast] + 4 H+, proton [thylakoidLumen] + 2 Plastoquinol-9 [chloroplast]
   Genes: ATTanz_1_CG10040 and ATTanz_1_CG10430 and ATTanz_1_CG10730 and ATTanz_1_CG11570 and ATTanz_1_1G15490 and ATTanz_1_1G42390 and ATTanz_1_1G59910 and ATTanz_1_1G70640 and ATTanz_1_2G14190 and ATTanz_1_2G29960 and ATTanz_1_3G30260 and ATTanz_1_3G46540 and ATTanz_1_4G14150 and AtCg00070 and AtCg00080 and AtCg00220 and AtCg00270 and AtCg00300 and AtCg00550 and AtCg00560 and AtCg00570 and AtCg00580 and AtCg00690 and AtCg00700

3998. photosystem II (PSII_h_EXP_4537), EC 1.10.3.9
   2 H2O, water [chloroplast] + 4 H+, proton [chloroplast] + 4 Photon [chloroplast] + 2 Plastoquinone-9 [chloroplast] + 0.00847227 prot_G00024 [chloroplast] + 0.00585607 prot_G00137 [chloroplast] + 0.00852701 prot_G00232 [chloroplast] + 0.0043989 prot_G00284 [chloroplast] + 0.00411388 prot_G00503 [chloroplast] + 0.00354605 prot_G00579 [chloroplast] + 0.0105973 prot_G00800 [chloroplast] + 0.00334461 prot_G00816 [chloroplast] + 0.00747528 prot_G01199 [chloroplast] + 0.0033811 prot_G01568 [chloroplast] + 0.0106965 prot_G01588 [chloroplast] + 0.0170967 prot_G01601 [chloroplast] + 0.014829 prot_G01779 [chloroplast] + 0.0144323 prot_P56761 [chloroplast] + 0.00342562 prot_P56779 [chloroplast] + 0.00150243 prot_P56781 [chloroplast] + 0.0025454 prot_P56782 [chloroplast] + 0.00239724 prot_P56790 [chloroplast] + 0.00163125 prot_P60129 [chloroplast] + 0.00139477 prot_P61839 [chloroplast] + 0.00161446 prot_P62095 [chloroplast] + 0.00152104 prot_P62100 [chloroplast] + 0.00138054 prot_P62109 [chloroplast] + 0.00172321 prot_P62113 [chloroplast] -> O2, oxygen [chloroplast] + 4 H+, proton [thylakoidLumen] + 2 Plastoquinol-9 [chloroplast]
   Genes: ATTanz_1_CG10360 and ATTanz_1_CG10430 and ATTanz_1_CG10940 and ATTanz_1_CG11030 and ATTanz_1_1G15490 and ATTanz_1_1G42390 and ATTanz_1_1G59910 and ATTanz_1_1G70640 and ATTanz_1_2G14190 and ATTanz_1_2G29960 and ATTanz_1_3G30260 and ATTanz_1_3G46540 and ATTanz_1_4G14150 and AtCg00070 and AtCg00080 and AtCg00220 and AtCg00270 and AtCg00300 and AtCg00550 and AtCg00560 and AtCg00570 and AtCg00580 and AtCg00690 and AtCg00700

3999. photosystem II (PSII_h_EXP_4538), EC 1.10.3.9
   2 H2O, water [chloroplast] + 4 H+, proton [chloroplast] + 4 Photon [chloroplast] + 2 Plastoquinone-9 [chloroplast] + 0.00847227 prot_G00024 [chloroplast] + 0.00585607 prot_G00137 [chloroplast] + 0.00852701 prot_G00232 [chloroplast] + 0.0043989 prot_G00284 [chloroplast] + 0.00411388 prot_G00503 [chloroplast] + 0.00354605 prot_G00579 [chloroplast] + 0.0105973 prot_G00800 [chloroplast] + 0.00334461 prot_G00816 [chloroplast] + 0.00747528 prot_G01199 [chloroplast] + 0.0106965 prot_G01588 [chloroplast] + 0.0033811 prot_G01636 [chloroplast] + 0.0170967 prot_G01639 [chloroplast] + 0.014829 prot_G01779 [chloroplast] + 0.0144323 prot_P56761 [chloroplast] + 0.00342562 prot_P56779 [chloroplast] + 0.00150243 prot_P56781 [chloroplast] + 0.0025454 prot_P56782 [chloroplast] + 0.00239724 prot_P56790 [chloroplast] + 0.00163125 prot_P60129 [chloroplast] + 0.00139477 prot_P61839 [chloroplast] + 0.00161446 prot_P62095 [chloroplast] + 0.00152104 prot_P62100 [chloroplast] + 0.00138054 prot_P62109 [chloroplast] + 0.00172321 prot_P62113 [chloroplast] -> O2, oxygen [chloroplast] + 4 H+, proton [thylakoidLumen] + 2 Plastoquinol-9 [chloroplast]
   Genes: ATTanz_1_CG10360 and ATTanz_1_CG10430 and ATTanz_1_CG10930 and ATTanz_1_CG11040 and ATTanz_1_1G15490 and ATTanz_1_1G42390 and ATTanz_1_1G59910 and ATTanz_1_1G70640 and ATTanz_1_2G14190 and ATTanz_1_2G29960 and ATTanz_1_3G30260 and ATTanz_1_3G46540 and ATTanz_1_4G14150 and AtCg00070 and AtCg00080 and AtCg00220 and AtCg00270 and AtCg00300 and AtCg00550 and AtCg00560 and AtCg00570 and AtCg00580 and AtCg00690 and AtCg00700

4000. photosystem II (PSII_h_EXP_4539), EC 1.10.3.9
   2 H2O, water [chloroplast] + 4 H+, proton [chloroplast] + 4 Photon [chloroplast] + 2 Plastoquinone-9 [chloroplast] + 0.00847227 prot_G00024 [chloroplast] + 0.00585607 prot_G00137 [chloroplast] + 0.00852701 prot_G00232 [chloroplast] + 0.0043989 prot_G00284 [chloroplast] + 0.00411388 prot_G00503 [chloroplast] + 0.00354605 prot_G00579 [chloroplast] + 0.0105973 prot_G00800 [chloroplast] + 0.00334461 prot_G00816 [chloroplast] + 0.00747528 prot_G01199 [chloroplast] + 0.0033811 prot_G01568 [chloroplast] + 0.0118793 prot_G01589 [chloroplast] + 0.0170967 prot_G01639 [chloroplast] + 0.0266649 prot_G01696 [chloroplast] + 0.0144323 prot_P56761 [chloroplast] + 0.00342562 prot_P56779 [chloroplast] + 0.00150243 prot_P56781 [chloroplast] + 0.0025454 prot_P56782 [chloroplast] + 0.00239724 prot_P56790 [chloroplast] + 0.00163125 prot_P60129 [chloroplast] + 0.00139477 prot_P61839 [chloroplast] + 0.00161446 prot_P62095 [chloroplast] + 0.00152104 prot_P62100 [chloroplast] + 0.00138054 prot_P62109 [chloroplast] + 0.00172321 prot_P62113 [chloroplast] -> O2, oxygen [chloroplast] + 4 H+, proton [thylakoidLumen] + 2 Plastoquinol-9 [chloroplast]
   Genes: ATTanz_1_CG10300 and ATTanz_1_CG10590 and ATTanz_1_CG10930 and ATTanz_1_CG10940 and ATTanz_1_1G15490 and ATTanz_1_1G42390 and ATTanz_1_1G59910 and ATTanz_1_1G70640 and ATTanz_1_2G14190 and ATTanz_1_2G29960 and ATTanz_1_3G30260 and ATTanz_1_3G46540 and ATTanz_1_4G14150 and AtCg00070 and AtCg00080 and AtCg00220 and AtCg00270 and AtCg00300 and AtCg00550 and AtCg00560 and AtCg00570 and AtCg00580 and AtCg00690 and AtCg00700

4001. photosystem II (PSII_h_EXP_454), EC 1.10.3.9
   2 H2O, water [chloroplast] + 4 H+, proton [chloroplast] + 4 Photon [chloroplast] + 2 Plastoquinone-9 [chloroplast] + 0.00847227 prot_G00024 [chloroplast] + 0.00585607 prot_G00137 [chloroplast] + 0.00852701 prot_G00232 [chloroplast] + 0.0043989 prot_G00284 [chloroplast] + 0.00411388 prot_G00503 [chloroplast] + 0.00354605 prot_G00579 [chloroplast] + 0.00334461 prot_G00816 [chloroplast] + 0.00721216 prot_G01079 [chloroplast] + 0.0106338 prot_G01365 [chloroplast] + 0.0118793 prot_G01589 [chloroplast] + 0.0170967 prot_G01601 [chloroplast] + 0.0033811 prot_G01684 [chloroplast] + 0.014829 prot_G01779 [chloroplast] + 0.0144323 prot_P56761 [chloroplast] + 0.00342562 prot_P56779 [chloroplast] + 0.00150243 prot_P56781 [chloroplast] + 0.0025454 prot_P56782 [chloroplast] + 0.00239724 prot_P56790 [chloroplast] + 0.00163125 prot_P60129 [chloroplast] + 0.00139477 prot_P61839 [chloroplast] + 0.00161446 prot_P62095 [chloroplast] + 0.00152104 prot_P62100 [chloroplast] + 0.00138054 prot_P62109 [chloroplast] + 0.00172321 prot_P62113 [chloroplast] -> O2, oxygen [chloroplast] + 4 H+, proton [thylakoidLumen] + 2 Plastoquinol-9 [chloroplast]
   Genes: ATTanz_1_CG10300 and ATTanz_1_CG10430 and ATTanz_1_CG11030 and ATTanz_1_CG11570 and ATTanz_1_1G15490 and ATTanz_1_1G42390 and ATTanz_1_1G59910 and ATTanz_1_1G70640 and ATTanz_1_2G14190 and ATTanz_1_2G29960 and ATTanz_1_3G30260 and ATTanz_1_4G28350 and ATTanz_1_5G66040 and AtCg00070 and AtCg00080 and AtCg00220 and AtCg00270 and AtCg00300 and AtCg00550 and AtCg00560 and AtCg00570 and AtCg00580 and AtCg00690 and AtCg00700

4002. photosystem II (PSII_h_EXP_4540), EC 1.10.3.9
   2 H2O, water [chloroplast] + 4 H+, proton [chloroplast] + 4 Photon [chloroplast] + 2 Plastoquinone-9 [chloroplast] + 0.00847227 prot_G00024 [chloroplast] + 0.00585607 prot_G00137 [chloroplast] + 0.00852701 prot_G00232 [chloroplast] + 0.0043989 prot_G00284 [chloroplast] + 0.00411388 prot_G00503 [chloroplast] + 0.00354605 prot_G00579 [chloroplast] + 0.0105973 prot_G00800 [chloroplast] + 0.00334461 prot_G00816 [chloroplast] + 0.00747528 prot_G01199 [chloroplast] + 0.0170967 prot_G01601 [chloroplast] + 0.0266649 prot_G01619 [chloroplast] + 0.0033811 prot_G01636 [chloroplast] + 0.0118793 prot_G01706 [chloroplast] + 0.0144323 prot_P56761 [chloroplast] + 0.00342562 prot_P56779 [chloroplast] + 0.00150243 prot_P56781 [chloroplast] + 0.0025454 prot_P56782 [chloroplast] + 0.00239724 prot_P56790 [chloroplast] + 0.00163125 prot_P60129 [chloroplast] + 0.00139477 prot_P61839 [chloroplast] + 0.00161446 prot_P62095 [chloroplast] + 0.00152104 prot_P62100 [chloroplast] + 0.00138054 prot_P62109 [chloroplast] + 0.00172321 prot_P62113 [chloroplast] -> O2, oxygen [chloroplast] + 4 H+, proton [thylakoidLumen] + 2 Plastoquinol-9 [chloroplast]
   Genes: ATTanz_1_CG10190 and ATTanz_1_CG10500 and ATTanz_1_CG11030 and ATTanz_1_CG11040 and ATTanz_1_1G15490 and ATTanz_1_1G42390 and ATTanz_1_1G59910 and ATTanz_1_1G70640 and ATTanz_1_2G14190 and ATTanz_1_2G29960 and ATTanz_1_3G30260 and ATTanz_1_3G46540 and ATTanz_1_4G14150 and AtCg00070 and AtCg00080 and AtCg00220 and AtCg00270 and AtCg00300 and AtCg00550 and AtCg00560 and AtCg00570 and AtCg00580 and AtCg00690 and AtCg00700

4003. photosystem II (PSII_h_EXP_4541), EC 1.10.3.9
   2 H2O, water [chloroplast] + 4 H+, proton [chloroplast] + 4 Photon [chloroplast] + 2 Plastoquinone-9 [chloroplast] + 0.00847227 prot_G00024 [chloroplast] + 0.00585607 prot_G00137 [chloroplast] + 0.00852701 prot_G00232 [chloroplast] + 0.0043989 prot_G00284 [chloroplast] + 0.00411388 prot_G00503 [chloroplast] + 0.00354605 prot_G00579 [chloroplast] + 0.0105973 prot_G00800 [chloroplast] + 0.00334461 prot_G00816 [chloroplast] + 0.00747528 prot_G01199 [chloroplast] + 0.0033811 prot_G01636 [chloroplast] + 0.0170967 prot_G01673 [chloroplast] + 0.0118793 prot_G01726 [chloroplast] + 0.014829 prot_G01779 [chloroplast] + 0.0144323 prot_P56761 [chloroplast] + 0.00342562 prot_P56779 [chloroplast] + 0.00150243 prot_P56781 [chloroplast] + 0.0025454 prot_P56782 [chloroplast] + 0.00239724 prot_P56790 [chloroplast] + 0.00163125 prot_P60129 [chloroplast] + 0.00139477 prot_P61839 [chloroplast] + 0.00161446 prot_P62095 [chloroplast] + 0.00152104 prot_P62100 [chloroplast] + 0.00138054 prot_P62109 [chloroplast] + 0.00172321 prot_P62113 [chloroplast] -> O2, oxygen [chloroplast] + 4 H+, proton [thylakoidLumen] + 2 Plastoquinol-9 [chloroplast]
   Genes: ATTanz_1_CG10040 and ATTanz_1_CG10430 and ATTanz_1_CG11040 and ATTanz_1_CG11250 and ATTanz_1_1G15490 and ATTanz_1_1G42390 and ATTanz_1_1G59910 and ATTanz_1_1G70640 and ATTanz_1_2G14190 and ATTanz_1_2G29960 and ATTanz_1_3G30260 and ATTanz_1_3G46540 and ATTanz_1_4G14150 and AtCg00070 and AtCg00080 and AtCg00220 and AtCg00270 and AtCg00300 and AtCg00550 and AtCg00560 and AtCg00570 and AtCg00580 and AtCg00690 and AtCg00700

4004. photosystem II (PSII_h_EXP_4542), EC 1.10.3.9
   2 H2O, water [chloroplast] + 4 H+, proton [chloroplast] + 4 Photon [chloroplast] + 2 Plastoquinone-9 [chloroplast] + 0.00847227 prot_G00024 [chloroplast] + 0.00585607 prot_G00137 [chloroplast] + 0.00852701 prot_G00232 [chloroplast] + 0.0043989 prot_G00284 [chloroplast] + 0.00411388 prot_G00503 [chloroplast] + 0.00354605 prot_G00579 [chloroplast] + 0.0105973 prot_G00800 [chloroplast] + 0.00334461 prot_G00816 [chloroplast] + 0.00747528 prot_G01199 [chloroplast] + 0.0170967 prot_G01601 [chloroplast] + 0.0033811 prot_G01664 [chloroplast] + 0.0118793 prot_G01726 [chloroplast] + 0.014829 prot_G01779 [chloroplast] + 0.0144323 prot_P56761 [chloroplast] + 0.00342562 prot_P56779 [chloroplast] + 0.00150243 prot_P56781 [chloroplast] + 0.0025454 prot_P56782 [chloroplast] + 0.00239724 prot_P56790 [chloroplast] + 0.00163125 prot_P60129 [chloroplast] + 0.00139477 prot_P61839 [chloroplast] + 0.00161446 prot_P62095 [chloroplast] + 0.00152104 prot_P62100 [chloroplast] + 0.00138054 prot_P62109 [chloroplast] + 0.00172321 prot_P62113 [chloroplast] -> O2, oxygen [chloroplast] + 4 H+, proton [thylakoidLumen] + 2 Plastoquinol-9 [chloroplast]
   Genes: ATTanz_1_CG10040 and ATTanz_1_CG10430 and ATTanz_1_CG11030 and ATTanz_1_CG11260 and ATTanz_1_1G15490 and ATTanz_1_1G42390 and ATTanz_1_1G59910 and ATTanz_1_1G70640 and ATTanz_1_2G14190 and ATTanz_1_2G29960 and ATTanz_1_3G30260 and ATTanz_1_3G46540 and ATTanz_1_4G14150 and AtCg00070 and AtCg00080 and AtCg00220 and AtCg00270 and AtCg00300 and AtCg00550 and AtCg00560 and AtCg00570 and AtCg00580 and AtCg00690 and AtCg00700

4005. photosystem II (PSII_h_EXP_4543), EC 1.10.3.9
   2 H2O, water [chloroplast] + 4 H+, proton [chloroplast] + 4 Photon [chloroplast] + 2 Plastoquinone-9 [chloroplast] + 0.00847227 prot_G00024 [chloroplast] + 0.00585607 prot_G00137 [chloroplast] + 0.00852701 prot_G00232 [chloroplast] + 0.0043989 prot_G00284 [chloroplast] + 0.00411388 prot_G00503 [chloroplast] + 0.00354605 prot_G00579 [chloroplast] + 0.0105973 prot_G00800 [chloroplast] + 0.00334461 prot_G00816 [chloroplast] + 0.00747528 prot_G01199 [chloroplast] + 0.0033811 prot_G01568 [chloroplast] + 0.0118793 prot_G01726 [chloroplast] + 0.0167511 prot_G01767 [chloroplast] + 0.014829 prot_G01779 [chloroplast] + 0.0144323 prot_P56761 [chloroplast] + 0.00342562 prot_P56779 [chloroplast] + 0.00150243 prot_P56781 [chloroplast] + 0.0025454 prot_P56782 [chloroplast] + 0.00239724 prot_P56790 [chloroplast] + 0.00163125 prot_P60129 [chloroplast] + 0.00139477 prot_P61839 [chloroplast] + 0.00161446 prot_P62095 [chloroplast] + 0.00152104 prot_P62100 [chloroplast] + 0.00138054 prot_P62109 [chloroplast] + 0.00172321 prot_P62113 [chloroplast] -> O2, oxygen [chloroplast] + 4 H+, proton [thylakoidLumen] + 2 Plastoquinol-9 [chloroplast]
   Genes: ATTanz_1_CG10040 and ATTanz_1_CG10430 and ATTanz_1_CG10940 and ATTanz_1_CG11350 and ATTanz_1_1G15490 and ATTanz_1_1G42390 and ATTanz_1_1G59910 and ATTanz_1_1G70640 and ATTanz_1_2G14190 and ATTanz_1_2G29960 and ATTanz_1_3G30260 and ATTanz_1_3G46540 and ATTanz_1_4G14150 and AtCg00070 and AtCg00080 and AtCg00220 and AtCg00270 and AtCg00300 and AtCg00550 and AtCg00560 and AtCg00570 and AtCg00580 and AtCg00690 and AtCg00700

4006. photosystem II (PSII_h_EXP_4544), EC 1.10.3.9
   2 H2O, water [chloroplast] + 4 H+, proton [chloroplast] + 4 Photon [chloroplast] + 2 Plastoquinone-9 [chloroplast] + 0.00847227 prot_G00024 [chloroplast] + 0.00585607 prot_G00137 [chloroplast] + 0.00852701 prot_G00232 [chloroplast] + 0.0043989 prot_G00284 [chloroplast] + 0.00411388 prot_G00503 [chloroplast] + 0.00354605 prot_G00579 [chloroplast] + 0.0105973 prot_G00800 [chloroplast] + 0.00334461 prot_G00816 [chloroplast] + 0.00747528 prot_G01199 [chloroplast] + 0.0170967 prot_G01639 [chloroplast] + 0.0118793 prot_G01726 [chloroplast] + 0.0033811 prot_G01765 [chloroplast] + 0.014829 prot_G01779 [chloroplast] + 0.0144323 prot_P56761 [chloroplast] + 0.00342562 prot_P56779 [chloroplast] + 0.00150243 prot_P56781 [chloroplast] + 0.0025454 prot_P56782 [chloroplast] + 0.00239724 prot_P56790 [chloroplast] + 0.00163125 prot_P60129 [chloroplast] + 0.00139477 prot_P61839 [chloroplast] + 0.00161446 prot_P62095 [chloroplast] + 0.00152104 prot_P62100 [chloroplast] + 0.00138054 prot_P62109 [chloroplast] + 0.00172321 prot_P62113 [chloroplast] -> O2, oxygen [chloroplast] + 4 H+, proton [thylakoidLumen] + 2 Plastoquinol-9 [chloroplast]
   Genes: ATTanz_1_CG10040 and ATTanz_1_CG10430 and ATTanz_1_CG10930 and ATTanz_1_CG11360 and ATTanz_1_1G15490 and ATTanz_1_1G42390 and ATTanz_1_1G59910 and ATTanz_1_1G70640 and ATTanz_1_2G14190 and ATTanz_1_2G29960 and ATTanz_1_3G30260 and ATTanz_1_3G46540 and ATTanz_1_4G14150 and AtCg00070 and AtCg00080 and AtCg00220 and AtCg00270 and AtCg00300 and AtCg00550 and AtCg00560 and AtCg00570 and AtCg00580 and AtCg00690 and AtCg00700

4007. photosystem II (PSII_h_EXP_4545), EC 1.10.3.9
   2 H2O, water [chloroplast] + 4 H+, proton [chloroplast] + 4 Photon [chloroplast] + 2 Plastoquinone-9 [chloroplast] + 0.00847227 prot_G00024 [chloroplast] + 0.00585607 prot_G00137 [chloroplast] + 0.00852701 prot_G00232 [chloroplast] + 0.0043989 prot_G00284 [chloroplast] + 0.00411388 prot_G00503 [chloroplast] + 0.00354605 prot_G00579 [chloroplast] + 0.0105973 prot_G00800 [chloroplast] + 0.00334461 prot_G00816 [chloroplast] + 0.00747528 prot_G01199 [chloroplast] + 0.0162694 prot_G01576 [chloroplast] + 0.0106965 prot_G01588 [chloroplast] + 0.0266649 prot_G01619 [chloroplast] + 0.0033811 prot_G01740 [chloroplast] + 0.0144323 prot_P56761 [chloroplast] + 0.00342562 prot_P56779 [chloroplast] + 0.00150243 prot_P56781 [chloroplast] + 0.0025454 prot_P56782 [chloroplast] + 0.00239724 prot_P56790 [chloroplast] + 0.00163125 prot_P60129 [chloroplast] + 0.00139477 prot_P61839 [chloroplast] + 0.00161446 prot_P62095 [chloroplast] + 0.00152104 prot_P62100 [chloroplast] + 0.00138054 prot_P62109 [chloroplast] + 0.00172321 prot_P62113 [chloroplast] -> O2, oxygen [chloroplast] + 4 H+, proton [thylakoidLumen] + 2 Plastoquinol-9 [chloroplast]
   Genes: ATTanz_1_CG10360 and ATTanz_1_CG10500 and ATTanz_1_CG10730 and ATTanz_1_CG11160 and ATTanz_1_1G15490 and ATTanz_1_1G42390 and ATTanz_1_1G59910 and ATTanz_1_1G70640 and ATTanz_1_2G14190 and ATTanz_1_2G29960 and ATTanz_1_3G30260 and ATTanz_1_3G46540 and ATTanz_1_4G14150 and AtCg00070 and AtCg00080 and AtCg00220 and AtCg00270 and AtCg00300 and AtCg00550 and AtCg00560 and AtCg00570 and AtCg00580 and AtCg00690 and AtCg00700

4008. photosystem II (PSII_h_EXP_4546), EC 1.10.3.9
   2 H2O, water [chloroplast] + 4 H+, proton [chloroplast] + 4 Photon [chloroplast] + 2 Plastoquinone-9 [chloroplast] + 0.00847227 prot_G00024 [chloroplast] + 0.00585607 prot_G00137 [chloroplast] + 0.00852701 prot_G00232 [chloroplast] + 0.0043989 prot_G00284 [chloroplast] + 0.00411388 prot_G00503 [chloroplast] + 0.00354605 prot_G00579 [chloroplast] + 0.0105973 prot_G00800 [chloroplast] + 0.00334461 prot_G00816 [chloroplast] + 0.00747528 prot_G01199 [chloroplast] + 0.0033811 prot_G01568 [chloroplast] + 0.0170967 prot_G01601 [chloroplast] + 0.0266649 prot_G01696 [chloroplast] + 0.0118793 prot_G01706 [chloroplast] + 0.0144323 prot_P56761 [chloroplast] + 0.00342562 prot_P56779 [chloroplast] + 0.00150243 prot_P56781 [chloroplast] + 0.0025454 prot_P56782 [chloroplast] + 0.00239724 prot_P56790 [chloroplast] + 0.00163125 prot_P60129 [chloroplast] + 0.00139477 prot_P61839 [chloroplast] + 0.00161446 prot_P62095 [chloroplast] + 0.00152104 prot_P62100 [chloroplast] + 0.00138054 prot_P62109 [chloroplast] + 0.00172321 prot_P62113 [chloroplast] -> O2, oxygen [chloroplast] + 4 H+, proton [thylakoidLumen] + 2 Plastoquinol-9 [chloroplast]
   Genes: ATTanz_1_CG10190 and ATTanz_1_CG10590 and ATTanz_1_CG10940 and ATTanz_1_CG11030 and ATTanz_1_1G15490 and ATTanz_1_1G42390 and ATTanz_1_1G59910 and ATTanz_1_1G70640 and ATTanz_1_2G14190 and ATTanz_1_2G29960 and ATTanz_1_3G30260 and ATTanz_1_3G46540 and ATTanz_1_4G14150 and AtCg00070 and AtCg00080 and AtCg00220 and AtCg00270 and AtCg00300 and AtCg00550 and AtCg00560 and AtCg00570 and AtCg00580 and AtCg00690 and AtCg00700

4009. photosystem II (PSII_h_EXP_4547), EC 1.10.3.9
   2 H2O, water [chloroplast] + 4 H+, proton [chloroplast] + 4 Photon [chloroplast] + 2 Plastoquinone-9 [chloroplast] + 0.00847227 prot_G00024 [chloroplast] + 0.00585607 prot_G00137 [chloroplast] + 0.00852701 prot_G00232 [chloroplast] + 0.0043989 prot_G00284 [chloroplast] + 0.00411388 prot_G00503 [chloroplast] + 0.00354605 prot_G00579 [chloroplast] + 0.0105973 prot_G00800 [chloroplast] + 0.00334461 prot_G00816 [chloroplast] + 0.00747528 prot_G01199 [chloroplast] + 0.0033811 prot_G01636 [chloroplast] + 0.0170967 prot_G01639 [chloroplast] + 0.0266649 prot_G01696 [chloroplast] + 0.0118793 prot_G01706 [chloroplast] + 0.0144323 prot_P56761 [chloroplast] + 0.00342562 prot_P56779 [chloroplast] + 0.00150243 prot_P56781 [chloroplast] + 0.0025454 prot_P56782 [chloroplast] + 0.00239724 prot_P56790 [chloroplast] + 0.00163125 prot_P60129 [chloroplast] + 0.00139477 prot_P61839 [chloroplast] + 0.00161446 prot_P62095 [chloroplast] + 0.00152104 prot_P62100 [chloroplast] + 0.00138054 prot_P62109 [chloroplast] + 0.00172321 prot_P62113 [chloroplast] -> O2, oxygen [chloroplast] + 4 H+, proton [thylakoidLumen] + 2 Plastoquinol-9 [chloroplast]
   Genes: ATTanz_1_CG10190 and ATTanz_1_CG10590 and ATTanz_1_CG10930 and ATTanz_1_CG11040 and ATTanz_1_1G15490 and ATTanz_1_1G42390 and ATTanz_1_1G59910 and ATTanz_1_1G70640 and ATTanz_1_2G14190 and ATTanz_1_2G29960 and ATTanz_1_3G30260 and ATTanz_1_3G46540 and ATTanz_1_4G14150 and AtCg00070 and AtCg00080 and AtCg00220 and AtCg00270 and AtCg00300 and AtCg00550 and AtCg00560 and AtCg00570 and AtCg00580 and AtCg00690 and AtCg00700

4010. photosystem II (PSII_h_EXP_4548), EC 1.10.3.9
   2 H2O, water [chloroplast] + 4 H+, proton [chloroplast] + 4 Photon [chloroplast] + 2 Plastoquinone-9 [chloroplast] + 0.00847227 prot_G00024 [chloroplast] + 0.00585607 prot_G00137 [chloroplast] + 0.00852701 prot_G00232 [chloroplast] + 0.0043989 prot_G00284 [chloroplast] + 0.00411388 prot_G00503 [chloroplast] + 0.00354605 prot_G00579 [chloroplast] + 0.0105973 prot_G00800 [chloroplast] + 0.00334461 prot_G00816 [chloroplast] + 0.00747528 prot_G01199 [chloroplast] + 0.0033811 prot_G01568 [chloroplast] + 0.0118793 prot_G01575 [chloroplast] + 0.0266649 prot_G01698 [chloroplast] + 0.0170967 prot_G01717 [chloroplast] + 0.0144323 prot_P56761 [chloroplast] + 0.00342562 prot_P56779 [chloroplast] + 0.00150243 prot_P56781 [chloroplast] + 0.0025454 prot_P56782 [chloroplast] + 0.00239724 prot_P56790 [chloroplast] + 0.00163125 prot_P60129 [chloroplast] + 0.00139477 prot_P61839 [chloroplast] + 0.00161446 prot_P62095 [chloroplast] + 0.00152104 prot_P62100 [chloroplast] + 0.00138054 prot_P62109 [chloroplast] + 0.00172321 prot_P62113 [chloroplast] -> O2, oxygen [chloroplast] + 4 H+, proton [thylakoidLumen] + 2 Plastoquinol-9 [chloroplast]
   Genes: ATTanz_1_CG10110 and ATTanz_1_CG10540 and ATTanz_1_CG10940 and ATTanz_1_CG11150 and ATTanz_1_1G15490 and ATTanz_1_1G42390 and ATTanz_1_1G59910 and ATTanz_1_1G70640 and ATTanz_1_2G14190 and ATTanz_1_2G29960 and ATTanz_1_3G30260 and ATTanz_1_3G46540 and ATTanz_1_4G14150 and AtCg00070 and AtCg00080 and AtCg00220 and AtCg00270 and AtCg00300 and AtCg00550 and AtCg00560 and AtCg00570 and AtCg00580 and AtCg00690 and AtCg00700

4011. photosystem II (PSII_h_EXP_4549), EC 1.10.3.9
   2 H2O, water [chloroplast] + 4 H+, proton [chloroplast] + 4 Photon [chloroplast] + 2 Plastoquinone-9 [chloroplast] + 0.00847227 prot_G00024 [chloroplast] + 0.00585607 prot_G00137 [chloroplast] + 0.00852701 prot_G00232 [chloroplast] + 0.0043989 prot_G00284 [chloroplast] + 0.00411388 prot_G00503 [chloroplast] + 0.00354605 prot_G00579 [chloroplast] + 0.0105973 prot_G00800 [chloroplast] + 0.00334461 prot_G00816 [chloroplast] + 0.00747528 prot_G01199 [chloroplast] + 0.0118793 prot_G01575 [chloroplast] + 0.0170967 prot_G01639 [chloroplast] + 0.0266649 prot_G01698 [chloroplast] + 0.0033811 prot_G01740 [chloroplast] + 0.0144323 prot_P56761 [chloroplast] + 0.00342562 prot_P56779 [chloroplast] + 0.00150243 prot_P56781 [chloroplast] + 0.0025454 prot_P56782 [chloroplast] + 0.00239724 prot_P56790 [chloroplast] + 0.00163125 prot_P60129 [chloroplast] + 0.00139477 prot_P61839 [chloroplast] + 0.00161446 prot_P62095 [chloroplast] + 0.00152104 prot_P62100 [chloroplast] + 0.00138054 prot_P62109 [chloroplast] + 0.00172321 prot_P62113 [chloroplast] -> O2, oxygen [chloroplast] + 4 H+, proton [thylakoidLumen] + 2 Plastoquinol-9 [chloroplast]
   Genes: ATTanz_1_CG10110 and ATTanz_1_CG10540 and ATTanz_1_CG10930 and ATTanz_1_CG11160 and ATTanz_1_1G15490 and ATTanz_1_1G42390 and ATTanz_1_1G59910 and ATTanz_1_1G70640 and ATTanz_1_2G14190 and ATTanz_1_2G29960 and ATTanz_1_3G30260 and ATTanz_1_3G46540 and ATTanz_1_4G14150 and AtCg00070 and AtCg00080 and AtCg00220 and AtCg00270 and AtCg00300 and AtCg00550 and AtCg00560 and AtCg00570 and AtCg00580 and AtCg00690 and AtCg00700

4012. photosystem II (PSII_h_EXP_455), EC 1.10.3.9
   2 H2O, water [chloroplast] + 4 H+, proton [chloroplast] + 4 Photon [chloroplast] + 2 Plastoquinone-9 [chloroplast] + 0.00847227 prot_G00024 [chloroplast] + 0.00585607 prot_G00137 [chloroplast] + 0.00852701 prot_G00232 [chloroplast] + 0.0043989 prot_G00284 [chloroplast] + 0.00411388 prot_G00503 [chloroplast] + 0.00354605 prot_G00579 [chloroplast] + 0.00334461 prot_G00816 [chloroplast] + 0.00721216 prot_G01079 [chloroplast] + 0.0106338 prot_G01365 [chloroplast] + 0.0170967 prot_G01601 [chloroplast] + 0.0033811 prot_G01684 [chloroplast] + 0.0266649 prot_G01698 [chloroplast] + 0.0118793 prot_G01706 [chloroplast] + 0.0144323 prot_P56761 [chloroplast] + 0.00342562 prot_P56779 [chloroplast] + 0.00150243 prot_P56781 [chloroplast] + 0.0025454 prot_P56782 [chloroplast] + 0.00239724 prot_P56790 [chloroplast] + 0.00163125 prot_P60129 [chloroplast] + 0.00139477 prot_P61839 [chloroplast] + 0.00161446 prot_P62095 [chloroplast] + 0.00152104 prot_P62100 [chloroplast] + 0.00138054 prot_P62109 [chloroplast] + 0.00172321 prot_P62113 [chloroplast] -> O2, oxygen [chloroplast] + 4 H+, proton [thylakoidLumen] + 2 Plastoquinol-9 [chloroplast]
   Genes: ATTanz_1_CG10190 and ATTanz_1_CG10540 and ATTanz_1_CG11030 and ATTanz_1_CG11570 and ATTanz_1_1G15490 and ATTanz_1_1G42390 and ATTanz_1_1G59910 and ATTanz_1_1G70640 and ATTanz_1_2G14190 and ATTanz_1_2G29960 and ATTanz_1_3G30260 and ATTanz_1_4G28350 and ATTanz_1_5G66040 and AtCg00070 and AtCg00080 and AtCg00220 and AtCg00270 and AtCg00300 and AtCg00550 and AtCg00560 and AtCg00570 and AtCg00580 and AtCg00690 and AtCg00700